Methionine Metabolism in Veillonella magna DSM 19857
Subsystem of EMBL GEMs Veillonella magna DSM 19857, a genome-scale metabolic model of Veillonella magna DSM 19857. It holds 15 reactions and 9 genes.
The model file names no subsystems; reactions are grouped by the subsystem or pathway that their identifiers have in BiGG, VMH, KEGG or MetaCyc, so a group may be only a fragment of its pathway.

1. Homoserine O trans acetylase (HSERTA), EC 2.3.1.31
   Acetyl-CoA + L-Homoserine <=> Coenzyme A + O Acetyl L homoserine  (cytosol)
   Genes: WP_028254553.1 or WP_028254554.1

2. O acetylhomoserine  thiol  lyase (AHSERL2), EC 2.5.1.49
   Hydrogen sulfide + O Acetyl L homoserine => Acetate + H+ + L-Homocysteine  (cytosol)
   Genes: WP_028254553.1

3. Adenosylhomocysteinase (AHCi), EC 3.3.1.1
   S-Adenosyl-L-homocysteine + H2O <=> Adenosine + L-Homocysteine  (cytosol)
   Genes: WP_028255834.1

4. Methionine synthase (METS), EC 2.1.1.13
   5-Methyltetrahydrofolate + L-Homocysteine => H+ + L-Methionine + 5,6,7,8-Tetrahydrofolate  (cytosol)
   Genes: WP_028254955.1 or WP_028255408.1

5. Methionine adenosyltransferase (METAT), EC 2.5.1.6
   ATP + H2O + L-Methionine => S-Adenosyl-L-methionine + Phosphate + Diphosphate  (cytosol)
   Genes: WP_028256043.1

6. Cytosine 5 methyltransferase (CYTOM), EC 2.1.1.37
   S-Adenosyl-L-methionine + Cytosine <=> S-Adenosyl-L-homocysteine + H+ + 5-Methylcytosine  (cytosol)

7. Methionine g lyase (METGL), EC 4.4.1.11
   H2O + L-Methionine => 2-Oxobutanoate + Ammonium + Methanethiol  (cytosol)
   Genes: WP_028255378.1

8. Methionine oxidation (spontaneous) (METOX1s)
   Hydrogen peroxide + L-Methionine => H2O + L-Methionine Sulfoxide  (cytosol)
   Genes: none (spontaneous)

9. L-methionine-S-oxide reductase (METSOXR1), EC 1.8.4.14
   L-Methionine Sulfoxide + Reduced thioredoxin => H2O + L-Methionine + Oxidized thioredoxin  (cytosol)
   Genes: WP_051245721.1

10. Methionine oxidation 2 (spontaneous) (METOX2s)
   Hydrogen peroxide + L-Methionine => H2O + L-methionine-R-sulfoxide  (cytosol)
   Genes: none (spontaneous)

11. L-methionine-R-sulfoxide reductase (METSOXR2), EC 1.8.4.14
   L-methionine-R-sulfoxide + Reduced thioredoxin => H2O + L-Methionine + Oxidized thioredoxin  (cytosol)
   Genes: WP_051245721.1

12. Homoserine O-succinyltransferase (HSST), EC 2.3.1.46
   L-Homoserine + Succinyl-CoA => Coenzyme A + O-Succinyl-L-homoserine  (cytosol)
   Genes: WP_028254554.1

13. O-succinylhomoserine lyase (L-cysteine) (SHSL1), EC 2.5.1.48
   L-Cysteine + O-Succinyl-L-homoserine => L-Cystathionine + H+ + Succinate  (cytosol)

14. Cystathionine b-lyase (CYSTL), EC 4.4.1.8
   L-Cystathionine + H2O => L-Homocysteine + Ammonium + Pyruvate  (cytosol)
   Genes: WP_028254841.1

15. O-succinylhomoserine lyase (H2S) (SHSL2r), EC 2.5.1.48
   Hydrogen sulfide + O-Succinyl-L-homoserine => H+ + L-Homocysteine + Succinate  (cytosol)
   Genes: WP_028254553.1